AGORA2 Enterobacter timonensis DSM 101775, a genome-scale metabolic model of Enterobacter timonensis DSM 101775: subsystems with one or two reactions

1. isochorismatase, EC 3.3.2.1
   H2O + Isochorismate → 2,3-Dihydro-2,3-dihydroxybenzoate + Pyruvate  (cytosol)
   Genes: BN3796_RS10605 or BN3796_RS10605
2. 2,3-dihydro-2,3-dihydroxybenzoate dehydrogenase, EC 1.3.1.28
   2,3-Dihydro-2,3-dihydroxybenzoate + NAD+ ⇌ 2,3-Dihydroxybenzoate + H+ + NADH  (cytosol)
   Genes: BN3796_RS10610
Subsystem: Biosynthesis of siderophore group nonribosomal peptides

1. formaldehyde dehydrogenase, EC 1.1.1, 1.1.1.284
   hydroxymethylglutathione + NAD+ ⇌ S-formylglutathionate(1-) + H+ + NADH  (cytosol)
   Genes: BN3796_RS15195
2. S-(hydroxymethyl)glutathione:NADP+ oxidoreductase, EC 1.1.1.284
   S-(hydroxymethyl)glutathione(1-) + NADP+ ⇌ S-formylglutathionate(1-) + H+ + NADPH  (cytosol)
   Genes: BN3796_RS15195
Subsystem: Methane metabolism

1. Glucose-1-Phosphate Thymidylyltransferase, EC 2.7.7.24
   dTTP + D-Glucose 1-phosphate + H+ → dTDP-glucose(2-) + Diphosphate  (cytosol)
   Genes: BN3796_RS00820 or BN3796_RS17595
2. DTDPglucose 4, 6-Dehydratase, EC 4.2.1.46
   dTDP-glucose(2-) → dTDP-4-dehydro-6-deoxy-alpha-D-glucose(2-) + H2O  (cytosol)
   Genes: BN3796_RS17605 or BN3796_RS00825
Subsystem: Nucleotide sugar metabolism

1. Carboxylic Acid Dissociation, EC 4.2.1.1
   CO2 + H2O ⇌ H+ + Bicarbonate  (cytosol)
   Genes: BN3796_RS03485 or (BN3796_RS08985 or BN3796_RS13755)
Subsystem: Miscellaneous

1. Isopentenyl-Diphosphate D-Isomerase, EC 5.3.3.2
   Isopentenyl diphosphate ⇌ Dimethylallyl diphosphate  (cytosol)
   Genes: BN3796_RS05050 or BN3796_RS20580
Subsystem: Squalene and cholesterol synthesis

1. Protein-N(pai)-phosphohistidine:sugar N(pai)-phosphotransferase
   H+ + Protein N-pros-phosphohistidine + L-Sorbose ⇌ Protein histidine + L-Sorbose 1-phosphate  (cytosol)
   Genes: BN3796_RS16435
2. Protein-N(pai)-phosphohistidine:sugar N(pai)-phosphotransferase
   galactitol + Protein N-pros-phosphohistidine → Galactitol 1-phosphate + Protein histidine  (cytosol)
   Genes: BN3796_RS18590 or BN3796_RS04110 or BN3796_RS04105 or (BN3796_RS18595 or BN3796_RS02220) or BN3796_RS04115
Subsystem: Histone phosphorylation

1. Inorganic Diphosphatase, EC 3.6.1.1
   H2O + Diphosphate → H+ + 2 phosphate  (cytosol)
   Genes: BN3796_RS07495
2. Inorganic Triphosphatase, EC 3.6.1.25
   H2O + triphosphate(5-) → H+ + phosphate + Diphosphate  (cytosol)
   Genes: BN3796_RS04465
Subsystem: Oxidative phosphorylation

1. RE1944, EC 2.3.1.65
   ATP + Lipoate ⇌ lipoyl-AMP(1-) + Diphosphate  (cytosol)
   Genes: BN3796_RS08300
Subsystem: Lipoate metabolism

1. Selenophosphate Synthase, EC 2.7.9.3
   ATP + H2O + Selenide → AMP + phosphate + Selenophosphate  (cytosol)
   Genes: BN3796_RS13275
Subsystem: Selenoamino acid metabolism

1. Steryl-Sulfatase, EC 3.1.6.2
   estrone 3-sulfate(1-) + H2O → Estrone cytosol + H+ + sulfate  (cytosol)
   Genes: BN3796_RS04460
Subsystem: Steroid metabolism

1. NAD(P) transhydrogenase, periplasmatic, EC 1.6.1.1
   2 H+ [periplasm] + NADH [cytosol] + NADP+ [cytosol] → 2 H+ [cytosol] + NAD+ [cytosol] + NADPH [cytosol]
Subsystem: Drug metabolism